# 2-Oxocarboxylic acid metabolism - Achromobacter xylosoxidans NBRC 15126 = ATCC 27061
KEGG pathway axn01210
Organism: Achromobacter xylosoxidans NBRC 15126 = ATCC 27061 (Prokaryotes > Bacteria > Betaproteobacteria > Achromobacter)
The steps and any description are KEGG's general ones. This genome's genes are matched to them by orthology.
Only part of this genome's gene assignments is listed here.
Class: Pathway map

[Citrate cycle, first carbon oxidation, oxaloacetate => 2-oxoglutarate (module M00010, complete in this genome)]
1. Oxaloacetate + Acetyl-CoA => Citrate. Citrate + CoA <=> Acetyl-CoA + H2O + Oxaloacetate (R00351, EC 2.3.3.1, 2.3.3.5). Catalysed by citrate synthase: AX27061_1541, AX27061_3252, AX27061_5481, AX27061_5651; 2-methylcitrate synthase: AX27061_1532.
2. Citrate => Isocitrate. Citrate <=> cis-Aconitate + H2O (R01325, EC 4.2.1.3). Catalysed by aconitate hydratase: AX27061_4284, AX27061_5113; aconitate hydratase 2 / 2-methylisocitrate dehydratase: AX27061_4706. Then: Isocitrate <=> cis-Aconitate + H2O (R01900, EC 4.2.1.3). Catalysed by aconitate hydratase: AX27061_4284, AX27061_5113; aconitate hydratase 2 / 2-methylisocitrate dehydratase: AX27061_4706. Alternatively: Citrate <=> Isocitrate (R01324, EC 4.2.1.3). Catalysed by aconitate hydratase: AX27061_4284, AX27061_5113; aconitate hydratase 2 / 2-methylisocitrate dehydratase: AX27061_4706.
3. Isocitrate => 2-Oxoglutarate. Isocitrate + NADP+ <=> Oxalosuccinate + NADPH + H+ (R01899, EC 1.1.1.42). Catalysed by isocitrate dehydrogenase: AX27061_1226, AX27061_2985. Then: Oxalosuccinate <=> 2-Oxoglutarate + CO2 (R00268, EC 1.1.1.42). Catalysed by isocitrate dehydrogenase: AX27061_1226, AX27061_2985. Alternatively: Isocitrate + NADP+ <=> 2-Oxoglutarate + CO2 + NADPH + H+ (R00267, EC 1.1.1.42). Catalysed by isocitrate dehydrogenase: AX27061_1226, AX27061_2985.

[Leucine biosynthesis, 2-oxoisovalerate => 2-oxoisocaproate (module M00432, complete in this genome)]
1. 3-Methyl-2-oxobutanoic acid + Acetyl-CoA => alpha-Isopropylmalate. alpha-Isopropylmalate + CoA <=> Acetyl-CoA + 3-Methyl-2-oxobutanoic acid + H2O (R01213, EC 2.3.3.13). Catalysed by 2-isopropylmalate synthase: AX27061_5608.
2. alpha-Isopropylmalate => (2R,3S)-3-Isopropylmalate. alpha-Isopropylmalate <=> 2-Isopropylmaleate + H2O (R03968, EC 4.2.1.33). Catalysed by 3-isopropylmalate/(R)-2-methylmalate dehydratase small subunit: AX27061_5852. Then: (2R,3S)-3-Isopropylmalate <=> 2-Isopropylmaleate + H2O (R04001, EC 4.2.1.33). Catalysed by 3-isopropylmalate/(R)-2-methylmalate dehydratase small subunit: AX27061_5852.
3. (2R,3S)-3-Isopropylmalate => 4-Methyl-2-oxopentanoate. Reaction R04426 then R01652.

[Further reactions]
* Pyruvate => (S)-2-Acetolactate. (S)-2-Acetolactate + CO2 <=> 2 Pyruvate (R00226, EC 2.2.1.6). Catalysed by acetolactate synthase I/II/III large subunit: AX27061_0830, AX27061_3166; acetolactate synthase I/III small subunit: AX27061_1283.
* (R)-2,3-Dihydroxy-3-methylbutanoate => 3-Methyl-2-oxobutanoic acid. (R)-2,3-Dihydroxy-3-methylbutanoate <=> 3-Methyl-2-oxobutanoic acid + H2O (R04441, EC 4.2.1.9). Catalysed by dihydroxy-acid dehydratase: AX27061_5606.
* 2-Oxobutanoate => (S)-2-Aceto-2-hydroxybutanoate. Pyruvate + 2-Oxobutanoate <=> (S)-2-Aceto-2-hydroxybutanoate + CO2 (R08648, EC 2.2.1.6). Catalysed by acetolactate synthase I/II/III large subunit: AX27061_0830, AX27061_3166; acetolactate synthase I/III small subunit: AX27061_1283.
* (R)-2,3-Dihydroxy-3-methylpentanoate => (S)-3-Methyl-2-oxopentanoic acid. (R)-2,3-Dihydroxy-3-methylpentanoate <=> (S)-3-Methyl-2-oxopentanoic acid + H2O (R05070, EC 4.2.1.9). Catalysed by dihydroxy-acid dehydratase: AX27061_5606.
* N-Acetyl-L-glutamate 5-semialdehyde => N-Acetylornithine. N-Acetylornithine + 2-Oxoglutarate <=> N-Acetyl-L-glutamate 5-semialdehyde + L-Glutamate (R02283, EC 2.6.1.11). Catalysed by acetylornithine/N-succinyldiaminopimelate aminotransferase: AX27061_0086, AX27061_1869.
* N-Acetylornithine => L-Ornithine. N-Acetylornithine + H2O <=> Acetate + L-Ornithine (R00669, EC 3.5.1.16). Catalysed by acetylornithine deacetylase: AX27061_3632, AX27061_4231.
* (R)-2-Methylmalate => 2-Methylmaleate. (R)-2-Methylmalate <=> 2-Methylmaleate + H2O (R03896, EC 4.2.1.35). Catalysed by 3-isopropylmalate/(R)-2-methylmalate dehydratase small subunit: AX27061_5852.
* 2-Methylmaleate => D-erythro-3-Methylmalate. 2-Methylmaleate + H2O <=> D-erythro-3-Methylmalate (R03898, EC 4.2.1.35). Catalysed by 3-isopropylmalate/(R)-2-methylmalate dehydratase small subunit: AX27061_5852.
* L-Aspartate 4-semialdehyde => L-2,4-Diaminobutanoate. L-Glutamate + L-Aspartate 4-semialdehyde <=> 2-Oxoglutarate + L-2,4-Diaminobutanoate (R06977, EC 2.6.1.76). Catalysed by diaminobutyrate-2-oxoglutarate transaminase: AX27061_1959.
* Links 2-Oxoglutarate + L-Phenylalanine and L-Glutamate + Phenylpyruvate. L-Phenylalanine + 2-Oxoglutarate <=> Phenylpyruvate + L-Glutamate (R00694, EC 2.6.1.1). Catalysed by aspartate aminotransferase: AX27061_0623, AX27061_3029, AX27061_5246.
* Links 2-Oxoglutarate + L-Tyrosine and L-Glutamate + 3-(4-Hydroxyphenyl)pyruvate. L-Tyrosine + 2-Oxoglutarate <=> 3-(4-Hydroxyphenyl)pyruvate + L-Glutamate (R00734, EC 2.6.1.1). Catalysed by aspartate aminotransferase: AX27061_0623, AX27061_3029, AX27061_5246.
* 2-Oxoglutarate => Succinyl-CoA. 2-Oxoglutarate + CoA + NAD+ <=> Succinyl-CoA + CO2 + NADH + H+ (R08549, EC 1.2.1.105). Catalysed by 2-oxoglutarate dehydrogenase E1 component: AX27061_1552; dihydrolipoyl dehydrogenase: AX27061_1554, AX27061_2361, AX27061_2412, AX27061_2652, AX27061_5604; 2-oxoglutarate dehydrogenase E2 component (dihydrolipoamide succinyltransferase): AX27061_1553.
* 2-Oxoadipate => Glutaryl-CoA. 2-Oxoadipate + CoA + NAD+ <=> Glutaryl-CoA + CO2 + NADH + H+ (R01933, EC 1.2.1.-). Catalysed by dihydrolipoyl dehydrogenase: AX27061_1554, AX27061_2361, AX27061_2412, AX27061_2652, AX27061_5604; 2-oxoglutarate dehydrogenase E2 component (dihydrolipoamide succinyltransferase): AX27061_1553.
* Pyruvate => Acetyl-CoA. Pyruvate + CoA + NAD+ <=> Acetyl-CoA + CO2 + NADH + H+ (R00209, EC 1.2.1.104). Catalysed by pyruvate dehydrogenase E1 component: AX27061_1545, AX27061_2188, AX27061_2410; dihydrolipoyl dehydrogenase: AX27061_1554, AX27061_2361, AX27061_2412, AX27061_2652, AX27061_5604; pyruvate dehydrogenase E2 component (dihydrolipoyllysine-residue acetyltransferase): AX27061_2411, AX27061_5603.
* 3-Methyl-2-oxobutanoic acid => 2-Methylpropanoyl-CoA. 3-Methyl-2-oxobutanoic acid + CoA + NAD+ <=> 2-Methylpropanoyl-CoA + CO2 + NADH + H+ (R01210, EC 1.2.1.25). Catalysed by 2-oxoisovalerate dehydrogenase E1 component subunit alpha: AX27061_2358; 2-oxoisovalerate dehydrogenase E1 component subunit beta: AX27061_2359; dihydrolipoyl dehydrogenase: AX27061_1554, AX27061_2361, AX27061_2412, AX27061_2652, AX27061_5604.
* (S)-3-Methyl-2-oxopentanoic acid => (S)-2-Methylbutanoyl-CoA. (S)-3-Methyl-2-oxopentanoic acid + CoA + NAD+ <=> (S)-2-Methylbutanoyl-CoA + CO2 + NADH + H+ (R03171, EC 1.2.1.25). Catalysed by 2-oxoisovalerate dehydrogenase E1 component subunit alpha: AX27061_2358; 2-oxoisovalerate dehydrogenase E1 component subunit beta: AX27061_2359; dihydrolipoyl dehydrogenase: AX27061_1554, AX27061_2361, AX27061_2412, AX27061_2652, AX27061_5604.
* Oxaloacetate <=> L-Aspartate. L-Aspartate + 2-Oxoglutarate <=> Oxaloacetate + L-Glutamate (R00355, EC 2.6.1.1). Catalysed by aspartate aminotransferase: AX27061_0623, AX27061_3029, AX27061_5246.
* alpha-Isopropylmalate => (2R,3S)-3-Isopropylmalate. (2R,3S)-3-Isopropylmalate <=> alpha-Isopropylmalate (R10170, EC 4.2.1.33). Catalysed by 3-isopropylmalate/(R)-2-methylmalate dehydratase small subunit: AX27061_5852.
* 4-Methyl-2-oxopentanoate => 3-Methylbutanoyl-CoA. 4-Methyl-2-oxopentanoate + CoA + NAD+ <=> 3-Methylbutanoyl-CoA + CO2 + NADH + H+ (R01651, EC 1.2.1.25). Catalysed by 2-oxoisovalerate dehydrogenase E1 component subunit alpha: AX27061_2358; 2-oxoisovalerate dehydrogenase E1 component subunit beta: AX27061_2359; dihydrolipoyl dehydrogenase: AX27061_1554, AX27061_2361, AX27061_2412, AX27061_2652, AX27061_5604.

[Modules complete in this genome]
* Valine/isoleucine biosynthesis, pyruvate => valine / 2-oxobutanoate => isoleucine (M00019)
* Ornithine biosynthesis, glutamate => ornithine (M00028)
* Ectoine biosynthesis, aspartate => ectoine (M00033)
* Citrate cycle, first carbon oxidation, oxaloacetate => 2-oxoglutarate (M00010)
* Citrate cycle, second carbon oxidation, 2-oxoglutarate => oxaloacetate (M00011)
* Leucine biosynthesis, 2-oxoisovalerate => 2-oxoisocaproate (M00432)
* Pyruvate oxidation, pyruvate => acetyl-CoA (M00307)
